One subsystem of Path2Models BMID000000141501, a genome-scale metabolic model of Staphylococcus aureus (strain Mu50 / ATCC 700699): 20 reactions and 20 genes.
The model assigns no subsystems; reactions are grouped by the KEGG pathway of their KEGG reaction, so a group may be only a fragment of its pathway. Arrows are two-way because the pipeline did not curate directions.

1. acetyl-CoA:acetoacetyl-CoA C-acetyltransferase (thioester-hydrolysing, carboxymethyl-forming), EC 2.3.3.10, 4.1.3.5
   H(+) + CoA + (3S)-3-hydroxy-3-methylglutaryl-CoA(5-) <-> acetoacetyl-CoA(4-) + H2O + acetyl-CoA(4-)  (intracellular)
   Genes: SAV2546

2. Acetyl-CoA:acetyl-CoA C-acetyltransferase, EC 2.3.1.16, 2.3.1.9
   CoA + acetoacetyl-CoA(4-) <-> 2 acetyl-CoA(4-)  (intracellular)
   Genes: SAV0354 or SAV0576

3. acetyl-CoA:propanoyl-CoA 2-C-acetyltransferase, EC 2.3.1.16, 2.3.1.9
   CoA + 2-methylacetoacetyl-CoA(4-) <-> acetyl-CoA(4-) + propionyl-CoA(4-)  (intracellular)
   Genes: SAV0231

4. R07599, EC 1.2.4.4
   2 H(+) + 3-methyl-2-oxobutanoate + Thiamine diphosphate <-> CO(2) + 2-Methyl-1-hydroxypropyl-TPP  (intracellular)
   Genes: SAV1516 or SAV1517

5. R07600, EC 1.2.4.4
   H(+) + [Dihydrolipoyllysine-residue (2-methylpropanoyl)transferase] S-(2-methylpropanoyl)dihydrolipoyllysine + Thiamine diphosphate <-> 2-Methyl-1-hydroxypropyl-TPP + Enzyme N6-(lipoyl)lysine  (intracellular)
   Genes: SAV1516 or SAV1517

6. enzyme N6-(dihydrolipoyl)lysine:NAD+ oxidoreductase, EC 1.8.1.4
   H(+) + NADH(2-) + Enzyme N6-(lipoyl)lysine <-> dihydrolipoylprotein + NAD(+)  (intracellular)
   Genes: SAV1096 or SAV1518 or SAV1289 or SAV1290 or SAV1412 or SAV1413 or SAV1515 or SAV1516 or SAV1517 or SAV1093 or SAV1094 or SAV1095

7. (S)-2-methylbutanoyl-CoA:enzyme N6-(dihydrolipoyl)lysine S-(2-methylbutanoyl)transferase, EC 2.3.1.168
   dihydrolipoylprotein + 2-methylbutanoyl-CoA <-> CoA + [Dihydrolipoyllysine-residue (2-methylpropanoyl)transferase] S-(2-methylbutanoyl)dihydrolipoyllysine  (intracellular)
   Genes: SAV1515 or SAV1096 or SAV1516 or SAV1517 or SAV1518

8. R07604, EC 1.2.4.4
   H(+) + [Dihydrolipoyllysine-residue (2-methylpropanoyl)transferase] S-(2-methylbutanoyl)dihydrolipoyllysine + Thiamine diphosphate <-> 2-Methyl-1-hydroxybutyl-TPP + Enzyme N6-(lipoyl)lysine  (intracellular)
   Genes: SAV1516 or SAV1517 or SAV1096 or SAV1515 or SAV1518

9. R07603, EC 1.2.4.4
   2 H(+) + (S)-3-methyl-2-oxovalerate + Thiamine diphosphate <-> CO(2) + 2-Methyl-1-hydroxybutyl-TPP  (intracellular)
   Genes: SAV1516 or SAV1517 or SAV1096 or SAV1515 or SAV1518

10. R07601, EC 1.2.4.4
   2 H(+) + 4-methyl-2-oxopentanoate + Thiamine diphosphate <-> CO(2) + 3-Methyl-1-hydroxybutyl-TPP  (intracellular)
   Genes: SAV1516 or SAV1517

11. R07602, EC 1.2.4.4
   H(+) + [Dihydrolipoyllysine-residue (2-methylpropanoyl)transferase] S-(3-methylbutanoyl)dihydrolipoyllysine + Thiamine diphosphate <-> 3-Methyl-1-hydroxybutyl-TPP + Enzyme N6-(lipoyl)lysine  (intracellular)
   Genes: SAV1516 or SAV1517

12. 2-methylpropanoyl-CoA:enzyme N6-(dihydrolipoyl)lysine S-(2-methylpropanoyl)transferase, EC 2.3.1.168
   dihydrolipoylprotein + isobutyryl-CoA <-> CoA + [Dihydrolipoyllysine-residue (2-methylpropanoyl)transferase] S-(2-methylpropanoyl)dihydrolipoyllysine  (intracellular)
   Genes: SAV1515

13. 3-methylbutanoyl-CoA:enzyme N6-(dihydrolipoyl)lysine S-(3-methylbutanoyl)transferase, EC 2.3.1.168
   dihydrolipoylprotein + isovaleryl-CoA <-> CoA + [Dihydrolipoyllysine-residue (2-methylpropanoyl)transferase] S-(3-methylbutanoyl)dihydrolipoyllysine  (intracellular)
   Genes: SAV1515

14. (S)-Methylmalonate semialdehyde:NAD+ oxidoreductase, EC 1.2.1.3
   H2O + NAD(+) + (S)-methylmalonate semialdehyde <-> 2 H(+) + NADH(2-) + methylmalonate(2-)  (intracellular)
   Genes: SAV0167 or SAV1920 or SAV2122

15. L-leucine:NAD+ oxidoreductase (deaminating), EC 1.4.1.9
   H(+) + NADH(2-) + NH4(+) + 4-methyl-2-oxopentanoate <-> L-leucine zwitterion + H2O + NAD(+)  (intracellular)
   Genes: SAV0554

16. L-Leucine:2-oxoglutarate aminotransferase, EC 2.6.1.42, 2.6.1.6, 2.6.1.67
   4-methyl-2-oxopentanoate + L-glutamate <-> L-leucine zwitterion + 2-oxoglutarate  (intracellular)
   Genes: SAV0554

17. L-Valine:2-oxoglutarate aminotransferase, EC 2.6.1.42, 2.6.1.6
   3-methyl-2-oxobutanoate + L-glutamate <-> L-valine zwitterion + 2-oxoglutarate  (intracellular)
   Genes: SAV0554

18. L-Isoleucine:2-oxoglutarate aminotransferase, EC 2.6.1.42, 2.6.1.67
   2-oxoglutarate + L-isoleucine zwitterion <-> (S)-3-methyl-2-oxovalerate + L-glutamate  (intracellular)
   Genes: SAV0554

19. L-Isoleucine:oxygen oxidoreductase (deaminating), EC 1.4.3.2
   H2O + L-isoleucine zwitterion + dioxygen <-> NH4(+) + hydrogen peroxide + (S)-3-methyl-2-oxovalerate  (intracellular)
   Genes: SAV0554

20. L-Valine:NAD+ oxidoreductase(deaminating), EC 1.4.1.23, 1.4.1.9
   H(+) + NADH(2-) + NH4(+) + 3-methyl-2-oxobutanoate <-> L-valine zwitterion + H2O + NAD(+)  (intracellular)
   Genes: SAV0554

Genes: SAV1096, SAV1518, SAV1289, SAV1290, SAV1412, SAV1413, SAV1515, SAV1516, SAV1517, SAV1093, SAV1094, SAV1095, SAV0354, SAV0576, SAV2546, SAV0554, SAV0231, SAV0167, SAV1920, SAV2122

Subsystem: Valine, leucine and isoleucine degradation